2015_09_22_model (marichards/methanococcus): Methionine Biosynthesis
Organism: an organism or community that the file does not name
10 reactions and 7 genes.

reaction | equation | compartment | EC | gene rule | PMID
O-Acetyl-L-homoserine acetate-lyase (adding methanethiol) | O-Acetyl-L-homoserine + H2S2O3 + trdrd → trdox + Homocysteine + Sulfite + Acetate | cytosol | 2.5.1.49 | mmp0012 | -
5-Methyltetrahydropteroyltri-L-glutamate:L-homocysteine | Homocysteine + 5-Methyltetrahydropteroyltri-L-glutamate ⇌ L-Methionine + Tetrahydropteroyltri-L-glutamate | cytosol | 2.1.1.14 | mmp0401 | -
ATP:L-methione S-adenosyltransferase | L-Methionine + H2O + ATP → Phosphate + PPi + S-Adenosyl-L-methionine | cytosol | 2.5.1.6 | mmp1640 | -
Homocysteine Synthesis | L-Aspartate4-semialdehyde + H2S + H2 ⇌ Homocysteine + H2O | cytosol | - | mmp1358 and mmp1359 | -
Methionine Synthase | Homocysteine + 5-Methyl-H4MPT → L-Methionine + H4MPT | cytosol | - | mmp0401 | -
L-Homoserine:NADP+ oxidoreductase | H+ + NADPH + L-Aspartate4-semialdehyde → NADP + L-Homoserine | cytosol | 1.1.1.3 | mmp1702 | -
ATP:L-homoserine O-phosphotransferase | L-Homoserine + ATP ⇌ ADP + O-Phospho-L-homoserine | cytosol | 2.7.1.39 | mmp0295 | -
O-Acetyl-L-homoserine acetate-lyase (adding methanethiol) | O-Acetyl-L-homoserine + H2S → H+ + Homocysteine + Acetate | cytosol | 2.5.1.49, 4.2.99.8, 4.2.99.10 | mmp0012 | -
L-Homoserine:NAD+ oxidoreductase | H+ + NADH + L-Aspartate4-semialdehyde → NAD + L-Homoserine | cytosol | 1.1.1.3 | mmp1702 | -
O-Succinyl-L-homoserine succinate-lyase (adding cysteine) | H2S + O-Succinyl-L-homoserine → H+ + Homocysteine + Succinate | cytosol | 2.5.1.48, 4.2.99.9, 2.5.1.- | mmp0012 | -